One subsystem of 1531.0 (lanl/friendlyNets), a genome-scale metabolic model of Enterocloster clostridioformis: 55 reactions and 51 genes.
The model file names no subsystems; reactions are grouped by the subsystem or pathway that their identifiers have in BiGG, VMH, KEGG or MetaCyc, so a group may be only a fragment of its pathway.

1. ATP:CMP phosphotransferase, EC 2.7.4.14, 2.7.4.25
   ATP + CMP + H+ <=> ADP + CDP  (cytosol)
   Genes: QIX89273.1 or QIX92998.1 or QIX92311.1 or QIX93136.1 or QIX91361.1 or QIX90461.1 or QIX89830.1 or QIX90053.1

2. 2'-Deoxycytidine diphosphate:oxidized-thioredoxin 2'-oxidoreductase, EC 1.17.4.1
   CDP + trdrd => H2O + dCDP + trdox  (cytosol)
   Genes: QIX91618.1 or QIX91619.1

3. ATP:dCMP phosphotransferase, EC 2.7.4.14, 2.7.4.25
   dCMP + ATP + H+ <=> dCDP + ADP  (cytosol)
   Genes: QIX89273.1 or QIX92998.1 or QIX92311.1 or QIX93136.1 or QIX91361.1 or QIX90461.1 or QIX89830.1 or QIX90053.1

4. dCTP:cytidine 5'-phosphotransferase, EC 2.7.1.48
   dCTP + Cytidine <=> CMP + H+ + dCDP  (cytosol)
   Genes: QIX90073.1

5. dCTP:uridine 5'-phosphotransferase, EC 2.7.1.48
   Uridine + dCTP <=> H+ + UMP + dCDP  (cytosol)
   Genes: QIX90073.1

6. dATP:uridine 5'-phosphotransferase, EC 2.7.1.48
   dATP + Uridine <=> dADP + H+ + UMP  (cytosol)
   Genes: QIX90073.1

7. Uridine 5'-monophosphate phosphohydrolase, EC 3.1.3.5
   H2O + UMP => Phosphate + Uridine  (cytosol)
   Genes: QIX91987.1 or QIX91673.1

8. dTTP:uridine 5'-phosphotransferase, EC 2.7.1.48
   Uridine + TTP => H+ + UMP + dTDP  (cytosol)
   Genes: QIX90073.1

9. dGTP:uridine 5'-phosphotransferase, EC 2.7.1.48
   dGTP + Uridine <=> H+ + UMP + dGDP  (cytosol)
   Genes: QIX90073.1

10. ATP:UMP phosphotransferase, EC 2.7.4.14, 2.7.4.22, 2.7.4.4
   ATP + H+ + UMP <=> ADP + UDP  (cytosol)
   Genes: QIX89625.1

11. dUTP:uridine 5'-phosphotransferase, EC 2.7.1.48
   Uridine + dUTP <=> H+ + UMP + dUDP  (cytosol)
   Genes: QIX90073.1

12. dUTP:cytidine 5'-phosphotransferase, EC 2.7.1.48
   dUTP + Cytidine <=> dUDP + CMP + H+  (cytosol)
   Genes: QIX90073.1

13. dGTP:cytidine 5'-phosphotransferase, EC 2.7.1.48
   dGTP + Cytidine <=> CMP + H+ + dGDP  (cytosol)
   Genes: QIX90073.1

14. ATP:dTDP phosphotransferase, EC 2.7.4.6
   ATP + dTDP => ADP + TTP  (cytosol)

15. dTTP:cytidine 5'-phosphotransferase, EC 2.7.1.48
   TTP + Cytidine => CMP + H+ + dTDP  (cytosol)
   Genes: QIX90073.1

16. UTP:uridine 5'-phosphotransferase, EC 2.7.1.48
   UTP + Uridine => UDP + H+ + UMP  (cytosol)
   Genes: QIX90073.1

17. Uridine ribohydrolase, EC 3.2.2.3, 3.2.2.8
   H2O + Uridine <=> Uracil + D-Ribose  (cytosol)
   Genes: QIX91037.1

18. UMP:diphosphate phospho-alpha-D-ribosyltransferase, EC 2.4.2.9
   Uracil + PRPP => PPi + H+ + UMP  (cytosol)
   Genes: QIX89668.1

19. Uridine:phosphate alpha-D-ribosyltransferase, EC 2.4.2.2, 2.4.2.3
   Phosphate + Uridine <=> Uracil + Ribose 1-phosphate  (cytosol)
   Genes: QIX90098.1

20. deoxyuridine:orthophosphate 2-deoxy-D-ribosyltransferase, EC 2.4.2.1, 2.4.2.23, 2.4.2.3
   Phosphate + Deoxyuridine <=> Uracil + deoxyribose-1-phosphate  (cytosol)
   Genes: QIX89662.1 or QIX91692.1 or QIX90098.1

21. thymidine:phosphate deoxy-alpha-D-ribosyltransferase, EC 2.4.2.2, 2.4.2.4
   Thymidine + Phosphate <=> Thymine + deoxyribose-1-phosphate  (cytosol)
   Genes: QIX90098.1

22. Cytidine:orthophosphate alpha-D-ribosyltransferase, EC 2.4.2.2
   Phosphate + Cytidine <=> Cytosine + Ribose 1-phosphate  (cytosol)
   Genes: QIX90098.1

23. Cytidine ribohydrolase, EC 3.2.2.3, 3.2.2.8
   H2O + Cytidine <=> D-Ribose + Cytosine  (cytosol)
   Genes: QIX91037.1

24. dATP:cytidine 5'-phosphotransferase, EC 2.7.1.48
   dATP + Cytidine <=> CMP + H+ + dADP  (cytosol)
   Genes: QIX90073.1

25. NADPH:oxidized-thioredoxin oxidoreductase, EC 1.6.4.5, 1.8.1.9
   NADPH + H+ + trdox <=> NADP + trdrd  (cytosol)
   Genes: QIX92060.1 or QIX91244.1

26. 2'-Deoxyuridine 5'-triphosphate:oxydized-thioredoxin 2'-oxidoreductase, EC 1.17.4.2
   trdrd + CTP => trdox + H2O + dCTP  (cytosol)
   Genes: QIX92988.1 or QIX93098.1 or QIX89225.1 or QIX89853.1

27. dCTP aminohydrolase (dUMP-forming), EC 3.5.4.30
   2 H2O + dCTP => PPi + NH3 + H+ + dUMP  (cytosol)
   Genes: QIX91073.1

28. 2'-Deoxyuridine 5'-monophosphate phosphohydrolase, EC 3.1.3.5
   H2O + dUMP => Phosphate + Deoxyuridine  (cytosol)
   Genes: QIX91987.1 or QIX91673.1

29. 5,10-Methylenetetrahydrofolate:dUMP C-methyltransferase, EC 2.1.1.45
   5-10-Methylenetetrahydrofolate + dUMP => dTMP + Dihydrofolate  (cytosol)
   Genes: QIX93111.1

30. Thymidylate 5'-phosphohydrolase, EC 3.1.3.35, 3.1.3.5
   dTMP + H2O => Phosphate + Thymidine  (cytosol)
   Genes: QIX91987.1 or QIX91673.1

31. ATP:dTMP phosphotransferase, EC 2.7.4.12, 2.7.4.13, 2.7.4.9
   ATP + H+ + dTMP => ADP + dTDP  (cytosol)

32. 2'-Deoxyuridine 5'-triphosphate:oxydized-thioredoxin 2'-oxidoreductase, EC 1.17.4.2
   UTP + trdrd => H2O + dUTP + trdox  (cytosol)
   Genes: QIX92988.1 or QIX93098.1 or QIX89225.1 or QIX89853.1

33. dUTP nucleotidohydrolase, EC 3.6.1.19, 3.6.1.23
   H2O + dUTP => PPi + 2 H+ + dUMP  (cytosol)
   Genes: QIX93095.1 or QIX93946.1

34. 2'-Deoxyuridine 5'-diphosphate:oxidized-thioredoxin 2'-oxidoreductase, EC 1.17.4.1
   UDP + trdrd => H2O + dUDP + trdox  (cytosol)
   Genes: QIX91618.1 or QIX91619.1

35. 2'-Deoxycytidine 5'-monophosphate phosphohydrolase, EC 3.1.3.-, 3.1.3.5
   H2O + dCMP => Deoxycytidine + Phosphate  (cytosol)
   Genes: QIX91987.1 or QIX91673.1

36. Deoxycytidine aminohydrolase, EC 3.5.4.14, 3.5.4.5
   H2O + H+ + Deoxycytidine => Deoxyuridine + NH3  (cytosol)
   Genes: QIX90099.1

37. dCMP aminohydrolase, EC 3.5.4.12
   H2O + H+ + dCMP => dUMP + NH3  (cytosol)
   Genes: QIX91464.1

38. (S)-Dihydroorotate amidohydrolase, EC 3.5.2.3
   S-Dihydroorotate + H2O <=> N-Carbamoyl-L-aspartate + H+  (cytosol)
   Genes: QIX91718.1 or QIX89917.1

39. 2',3'-Cyclic CMP 3'-nucleotidohydrolase, EC 3.1.4.16
   2',3'-Cyclic CMP + H2O => 3'-CMP + H+  (cytosol)
   Genes: QIX89264.1

40. Cytidine-5'-monophosphate phosphohydrolase, EC 3.1.3.5, 3.1.3.91
   H2O + CMP => Phosphate + Cytidine  (cytosol)
   Genes: QIX91987.1 or QIX91673.1

41. Cytidine aminohydrolase, EC 3.5.4.5
   H2O + H+ + Cytidine => NH3 + Uridine  (cytosol)
   Genes: QIX90099.1

42. 2',3'-Cyclic UMP 3'-nucleotidohydrolase, EC 3.1.4.16
   2',3'-Cyclic UMP + H2O => 3'-UMP + H+  (cytosol)
   Genes: QIX89264.1

43. P1,P4-bis(5'-uridyl)-tetraphosphate uridylohydrolase, EC 3.6.1.17
   UppppU + H2O => UTP + H+ + UMP  (cytosol)
   Genes: QIX93150.1 or QIX92225.1

44. Uridine triphosphate pyrophosphohydrolase, EC 3.6.1.19, 3.6.1.8
   H2O + UTP => PPi + 2 H+ + UMP  (cytosol)
   Genes: QIX92183.1

45. UTP:L-glutamine amido-ligase (ADP-forming), EC 6.3.4.2
   H2O + ATP + L-Glutamine + UTP => ADP + Phosphate + L-Glutamate + CTP + 2 H+  (cytosol)
   Genes: QIX92969.1

46. CTP diphosphohydrolase (diphosphate-forming), EC 3.6.1.-, 3.6.1.65, 3.6.1.8
   H2O + CTP => PPi + CMP + 2 H+  (cytosol)
   Genes: QIX92183.1

47. UTP:ammonia ligase(ADP-forming), EC 6.3.4.2
   ATP + NH3 + UTP => ADP + Phosphate + CTP + 2 H+  (cytosol)
   Genes: QIX92969.1

48. hydrogen-carbonate:L-glutamine amido-ligase (ADP-forming, carbamate-phosphorylating), EC 6.3.5.5
   H2O + 2 ATP + L-Glutamine + H2CO3 => 2 ADP + Phosphate + L-Glutamate + 2 H+ + Carbamoylphosphate  (cytosol)
   Genes: QIX93001.1 and QIX93000.1

49. Carbamoyl-phosphate:L-aspartate carbamoyltransferase, EC 2.1.3.2
   L-Aspartate + Carbamoylphosphate => Phosphate + H+ + N-Carbamoyl-L-aspartate  (cytosol)
   Genes: QIX89588.1 or QIX89589.1

50. (S)-dihydroorotate:NAD+ oxidoreductase, EC 1.3.1.14, 1.3.3.2
   NAD + S-Dihydroorotate <=> NADH + H+ + Orotate  (cytosol)
   Genes: QIX93461.1 or QIX89914.1 or QIX93462.1 or QIX89913.1

51. Orotidine-5'-phosphate:diphosphate phospho-alpha-D-ribosyl-transferase, EC 2.4.2.10
   Orotate + PRPP => PPi + H+ + Orotidylic acid  (cytosol)
   Genes: QIX93463.1

52. orotidine-5'-phosphate carboxy-lyase (UMP-forming), EC 4.1.1.23
   Orotidylic acid + H+ => UMP + CO2  (cytosol)
   Genes: QIX93460.1

53. 5,6-Dihydrouracil amidohydrolase, EC 3.5.2.2
   Hydrouracil + H2O => 3-Ureidopropanoate + H+  (cytosol)
   Genes: QIX93292.1 or QIX93431.1 or QIX90969.1

54. 5,6-Dihydrothymine amidohydrolase, EC 3.5.2.2
   Dihydrothymine + H2O => 3-Ureidoisobutyrate + H+  (cytosol)
   Genes: QIX93292.1 or QIX93431.1 or QIX90969.1

55. ATP:UDP phosphotransferase, EC 2.7.4.6
   ATP + UDP => ADP + UTP  (cytosol)

Genes: QIX89273.1, QIX92998.1, QIX92311.1, QIX93136.1, QIX91361.1, QIX90461.1, QIX89830.1, QIX90053.1, QIX90073.1, QIX91987.1, QIX91673.1, QIX92988.1, QIX93098.1, QIX89225.1, QIX89853.1, QIX93460.1, QIX91464.1, QIX93463.1, QIX91718.1, QIX89917.1, QIX89264.1, QIX92183.1, QIX90098.1, QIX89668.1, QIX91037.1, QIX92969.1, QIX89588.1, QIX89589.1, QIX93150.1, QIX92225.1, QIX93001.1, QIX93000.1, QIX91073.1, QIX93461.1, QIX89914.1, QIX93462.1, QIX89913.1, QIX90099.1, QIX93292.1, QIX93431.1, QIX90969.1, QIX91618.1, QIX91619.1, QIX89625.1, QIX89662.1, QIX91692.1, QIX93095.1, QIX93946.1, QIX92060.1, QIX91244.1, QIX93111.1

Subsystem: Pyrimidine metabolism